blankName (saracardoso/Metabolic_Models), a genome-scale metabolic model of Homo sapiens: subsystems with one or two reactions

Fatty acid desaturation (odd-chain)
- H+ + heptadecanoyl-CoA + NADPH + O2 => (10Z)-heptadecenoyl-CoA + 2 H2O + NADP+ in the cytosol. MAR02288 (EC 1.14.19.1), encoded by SCD or SCD5. Closed in the default model.
- H+ + heptadecanoyl-CoA + NADPH + O2 => 9-heptadecenoyl-CoA + 2 H2O + NADP+ in the cytosol. MAR02289 (EC 1.14.19.1), encoded by SCD or SCD5.

Lipoic acid metabolism
- H+ + lipoic acid + NADH => dihydrolipoate + NAD+ in the cytosol. MAR06397 (EC 1.8.1.4), encoded by DLD. Closed in the default model.

Beta oxidation of odd-chain fatty acids (peroxisomal)
- 10 CoA + 10 H2O + 10 NAD+ + 10 O2 + tricosanoyl-CoA => 10 acetyl-CoA + 10 H+ + 10 H2O2 + 10 NADH + propanoyl-CoA in the peroxisome. MAR03056, no gene assigned. PMID 16756494.

Urea cycle
- 2 ATP + CO2 + H2O + NH4+ => 2 ADP + carbamoyl-phosphate + 3 H+ + Pi in the mitochondria. Carbon-Dioxide:Ammonia Ligase (ADP-Forming, Carbamate-Phosphorylating) (EC 6.3.4.16), encoded by CPS1. PMID 15897806, 175068, 2893372, 3886433, 4347313, 7248316. Closed in the default model.
- 4-aminobutanal <=> 1-pyrroline + H2O in the cytosol. RE0691C, no gene assigned. PMID 10047787, 7040832.

Vitamin C metabolism
- monodehydroascorbate => dehydroascorbic acid + H+ in the cytosol. RE2898C (EC 1.1.1.188), no gene assigned. PMID 11160563.

Vitamin B2 metabolism
- FAD + H2O => AMP + 2 H+ + FMN in the extracellular. FAD Diphosphatase, encoded by ENPP1. Closed in the default model.

CoA catabolism
- H2O + CoA => Pi + dephospho-CoA in the extracellular. Lysosomal Acid Phosphorylase (CoA), no gene assigned. Closed in the default model.

Hippurate metabolism
- ATP + CoA + benzoate => AMP + PPi + Benzoyl Coenzyme A in the mitochondria. Benzoyl Coenzyme A Formation, no gene assigned. PMID 20849615, 23342949. Closed in the default model.
- glycine + Benzoyl Coenzyme A => CoA + H+ + hippurate in the mitochondria. Hippurate (Benzoylglycinate) Formation, no gene assigned. PMID 20849615, 23342949. Closed in the default model.